Shewanella_baltica_A7_bc53__testmultiplegenomes_RAST_fbamodel_SEED_model (TheMEMOLab/SalmonMicrobialGenomeAtlas_SMGA): Pyrimidine metabolism
Organism: Shewanella baltica
69 reactions and 41 genes.
The model file names no subsystems; reactions are grouped by the subsystem or pathway that their identifiers have in BiGG, VMH, KEGG or MetaCyc, so a group may be only a fragment of its pathway.

- ATP + CMP + H+ <-> ADP + CDP in the cytosol_0. ATP:CMP phosphotransferase (EC 2.7.4.14, 2.7.4.25), encoded by Shewanella_baltica_A7_bc53__testmultiplegenomes.RAST.CDS.2344.
- H2O + CDP -> Phosphate + CMP + 2 H+ in the cytosol_0. CDP phosphohydrolase (EC 3.6.1.5, 3.6.1.6), encoded by Shewanella_baltica_A7_bc53__testmultiplegenomes.RAST.CDS.49.
- CDP + trdrd -> H2O + dCDP + trdox in the cytosol_0. 2'-Deoxycytidine diphosphate:oxidized-thioredoxin 2'-oxidoreductase (EC 1.17.4.1), encoded by Shewanella_baltica_A7_bc53__testmultiplegenomes.RAST.CDS.2331 or Shewanella_baltica_A7_bc53__testmultiplegenomes.RAST.CDS.2332.
- ATP + dCDP <-> ADP + dCTP in the cytosol_0. ATP dCDP phosphotransferase (EC 2.7.4.6), encoded by Shewanella_baltica_A7_bc53__testmultiplegenomes.RAST.CDS.2236.
- dCTP + Cytidine <-> CMP + H+ + dCDP in the cytosol_0. dCTP:cytidine 5'-phosphotransferase (EC 2.7.1.48), encoded by Shewanella_baltica_A7_bc53__testmultiplegenomes.RAST.CDS.2142.
- ATP + H+ + dCMP <-> ADP + dCDP in the cytosol_0. ATP dCMP phosphotransferase (EC 2.7.4.14, 2.7.4.25), encoded by Shewanella_baltica_A7_bc53__testmultiplegenomes.RAST.CDS.2344.
- H+ + UMP + dCDP -> Uridine + dCTP in the cytosol_0. dCTP:uridine 5'-phosphotransferase (EC 2.7.1.48), encoded by Shewanella_baltica_A7_bc53__testmultiplegenomes.RAST.CDS.2142.
- dATP + Uridine <-> H+ + UMP + dADP in the cytosol_0. dATP:uridine 5'-phosphotransferase (EC 2.7.1.48), encoded by Shewanella_baltica_A7_bc53__testmultiplegenomes.RAST.CDS.2142.
- H2O + UMP -> Phosphate + Uridine in the cytosol_0. Uridine 5'-monophosphate phosphohydrolase (EC 3.1.3.5), encoded by (Shewanella_baltica_A7_bc53__testmultiplegenomes.RAST.CDS.2871 or Shewanella_baltica_A7_bc53__testmultiplegenomes.RAST.CDS.2872 or Shewanella_baltica_A7_bc53__testmultiplegenomes.RAST.CDS.1323) or (Shewanella_baltica_A7_bc53__testmultiplegenomes.RAST.CDS.1951 or Shewanella_baltica_A7_bc53__testmultiplegenomes.RAST.CDS.2438 or Shewanella_baltica_A7_bc53__testmultiplegenomes.RAST.CDS.3356) or Shewanella_baltica_A7_bc53__testmultiplegenomes.RAST.CDS.1323.
- Uridine + TTP -> H+ + UMP + dTDP in the cytosol_0. dTTP:uridine 5'-phosphotransferase (EC 2.7.1.48), encoded by Shewanella_baltica_A7_bc53__testmultiplegenomes.RAST.CDS.2142.
- dGTP + Uridine <-> H+ + UMP + dGDP in the cytosol_0. dGTP:uridine 5'-phosphotransferase (EC 2.7.1.48), encoded by Shewanella_baltica_A7_bc53__testmultiplegenomes.RAST.CDS.2142.
- ATP + H+ + UMP <-> ADP + UDP in the cytosol_0. ATP UMP phosphotransferase (EC 2.7.4.14, 2.7.4.22, 2.7.4.4), encoded by Shewanella_baltica_A7_bc53__testmultiplegenomes.RAST.CDS.3268.
- H+ + UMP + dUDP -> Uridine + dUTP in the cytosol_0. dUTP:uridine 5'-phosphotransferase (EC 2.7.1.48), encoded by Shewanella_baltica_A7_bc53__testmultiplegenomes.RAST.CDS.2142.
- UTP + Uridine -> UDP + H+ + UMP in the cytosol_0. UTP:uridine 5'-phosphotransferase (EC 2.7.1.48), encoded by Shewanella_baltica_A7_bc53__testmultiplegenomes.RAST.CDS.2142.
- H+ + IDP + UMP -> ITP + Uridine in the cytosol_0. ITP:uridine 5'-phosphotransferase (EC 2.7.1.48), encoded by Shewanella_baltica_A7_bc53__testmultiplegenomes.RAST.CDS.2142.
- ITP + Cytidine <-> CMP + H+ + IDP in the cytosol_0. ITP:cytidine 5'-phosphotransferase (EC 2.7.1.48), encoded by Shewanella_baltica_A7_bc53__testmultiplegenomes.RAST.CDS.2142.
- H2O + Uridine <-> Uracil + D-Ribose in the cytosol_0. Uridine ribohydrolase (EC 3.2.2.3, 3.2.2.8), encoded by Shewanella_baltica_A7_bc53__testmultiplegenomes.RAST.CDS.781.
- Uracil + PRPP -> PPi + H+ + UMP in the cytosol_0. UMP diphosphate phospho alpha D ribosyltransferase (EC 2.4.2.9), encoded by Shewanella_baltica_A7_bc53__testmultiplegenomes.RAST.CDS.2973.
- Phosphate + Uridine <-> Uracil + Ribose 1-phosphate in the cytosol_0. Uridine phosphate alpha D ribosyltransferase (EC 2.4.2.2, 2.4.2.3), encoded by Shewanella_baltica_A7_bc53__testmultiplegenomes.RAST.CDS.4325.
- Phosphate + Deoxyuridine <-> Uracil + deoxyribose-1-phosphate in the cytosol_0. deoxyuridine:orthophosphate 2-deoxy-D-ribosyltransferase (EC 2.4.2.1, 2.4.2.23, 2.4.2.3), encoded by Shewanella_baltica_A7_bc53__testmultiplegenomes.RAST.CDS.1214 or Shewanella_baltica_A7_bc53__testmultiplegenomes.RAST.CDS.2905.
- Phosphate + Thymidine <-> Thymine + deoxyribose-1-phosphate in the cytosol_0. thymidine phosphate deoxy alpha D ribosyltransferase (EC 2.4.2.2, 2.4.2.4), encoded by Shewanella_baltica_A7_bc53__testmultiplegenomes.RAST.CDS.1211.
- H2O + Cytidine <-> D-Ribose + Cytosine in the cytosol_0. Cytidine ribohydrolase (EC 3.2.2.3, 3.2.2.8), encoded by Shewanella_baltica_A7_bc53__testmultiplegenomes.RAST.CDS.781.
- H2O + H+ + Cytosine -> NH3 + Uracil in the cytosol_0. Cytosine aminohydrolase (EC 3.5.4.1), encoded by Shewanella_baltica_A7_bc53__testmultiplegenomes.RAST.CDS.3438.
- H2O + CMP <-> ribose-5-phosphate + Cytosine in the cytosol_0. Cytidine 5 monophosphate phosphoribohydrolase (EC 3.2.2.10), encoded by Shewanella_baltica_A7_bc53__testmultiplegenomes.RAST.CDS.1488.
- dUTP + Cytidine <-> CMP + H+ + dUDP in the cytosol_0. dUTP:cytidine 5'-phosphotransferase (EC 2.7.1.48), encoded by Shewanella_baltica_A7_bc53__testmultiplegenomes.RAST.CDS.2142.
- ATP + dUDP <-> ADP + dUTP in the cytosol_0. ATP dUDP phosphotransferase (EC 2.7.4.6), encoded by Shewanella_baltica_A7_bc53__testmultiplegenomes.RAST.CDS.2236.
- H2O + dUTP -> PPi + 2 H+ + dUMP in the cytosol_0. dUTP nucleotidohydrolase (EC 3.6.1.19, 3.6.1.23), encoded by Shewanella_baltica_A7_bc53__testmultiplegenomes.RAST.CDS.421.
- ATP + H+ + dUMP <-> ADP + dUDP in the cytosol_0. ATP dUMP phosphotransferase (EC 2.7.4.4, 2.7.4.9), encoded by Shewanella_baltica_A7_bc53__testmultiplegenomes.RAST.CDS.2146.
- H2O + dUMP -> Phosphate + Deoxyuridine in the cytosol_0. 2 Deoxyuridine 5 monophosphate phosphohydrolase (EC 3.1.3.5), encoded by Shewanella_baltica_A7_bc53__testmultiplegenomes.RAST.CDS.1323 or Shewanella_baltica_A7_bc53__testmultiplegenomes.RAST.CDS.1323 or (Shewanella_baltica_A7_bc53__testmultiplegenomes.RAST.CDS.1951 or Shewanella_baltica_A7_bc53__testmultiplegenomes.RAST.CDS.2438 or Shewanella_baltica_A7_bc53__testmultiplegenomes.RAST.CDS.3356) or (Shewanella_baltica_A7_bc53__testmultiplegenomes.RAST.CDS.1323 or Shewanella_baltica_A7_bc53__testmultiplegenomes.RAST.CDS.2871 or Shewanella_baltica_A7_bc53__testmultiplegenomes.RAST.CDS.2872).
- ATP + Deoxyuridine -> ADP + H+ + dUMP in the cytosol_0. ATP:deoxyuridine 5'-phosphotransferase (EC 2.7.1.21), encoded by Shewanella_baltica_A7_bc53__testmultiplegenomes.RAST.CDS.1672.
- 5-10-Methylenetetrahydrofolate + dUMP -> dTMP + Dihydrofolate in the cytosol_0. 5,10-Methylenetetrahydrofolate:dUMP C-methyltransferase (EC 2.1.1.45), encoded by Shewanella_baltica_A7_bc53__testmultiplegenomes.RAST.CDS.3516.
- H2O + dTMP -> Phosphate + Thymidine in the cytosol_0. Thymidylate 5'-phosphohydrolase (EC 3.1.3.35, 3.1.3.5), encoded by (Shewanella_baltica_A7_bc53__testmultiplegenomes.RAST.CDS.1323 or Shewanella_baltica_A7_bc53__testmultiplegenomes.RAST.CDS.2872 or Shewanella_baltica_A7_bc53__testmultiplegenomes.RAST.CDS.2871) or (Shewanella_baltica_A7_bc53__testmultiplegenomes.RAST.CDS.3356 or Shewanella_baltica_A7_bc53__testmultiplegenomes.RAST.CDS.2438 or Shewanella_baltica_A7_bc53__testmultiplegenomes.RAST.CDS.1951) or Shewanella_baltica_A7_bc53__testmultiplegenomes.RAST.CDS.1323.
- ATP + Thymidine -> ADP + H+ + dTMP in the cytosol_0. ATP:thymidine 5'-phosphotransferase (EC 2.7.1.21), encoded by Shewanella_baltica_A7_bc53__testmultiplegenomes.RAST.CDS.1672.
- ATP + H+ + dTMP <-> ADP + dTDP in the cytosol_0. ATP:dTMP phosphotransferase (EC 2.7.4.12, 2.7.4.13, 2.7.4.9), encoded by Shewanella_baltica_A7_bc53__testmultiplegenomes.RAST.CDS.2146.
- H2O + H+ + dCTP -> NH3 + dUTP in the cytosol_0. dCTP aminohydrolase (EC 3.5.4.13), encoded by Shewanella_baltica_A7_bc53__testmultiplegenomes.RAST.CDS.2143.
- ATP + 2'-Deoxy-5-hydroxymethylcytidine-5'-diphosphate -> ADP + 2'-Deoxy-5-hydroxymethylcytidine-5'-triphosphate in the cytosol_0. ATP 2 deoxy 5 hydroxymethylcytidine 5 diphosphate phosphotransferase (EC 2.7.4.6), encoded by Shewanella_baltica_A7_bc53__testmultiplegenomes.RAST.CDS.2236.
- H2O + dCMP -> Phosphate + Deoxycytidine in the cytosol_0. 2'-Deoxycytidine 5'-monophosphate phosphohydrolase (EC 3.1.3.-, 3.1.3.5), encoded by Shewanella_baltica_A7_bc53__testmultiplegenomes.RAST.CDS.1323 or (Shewanella_baltica_A7_bc53__testmultiplegenomes.RAST.CDS.2438 or Shewanella_baltica_A7_bc53__testmultiplegenomes.RAST.CDS.3356 or Shewanella_baltica_A7_bc53__testmultiplegenomes.RAST.CDS.1951) or (Shewanella_baltica_A7_bc53__testmultiplegenomes.RAST.CDS.1323 or Shewanella_baltica_A7_bc53__testmultiplegenomes.RAST.CDS.2871 or Shewanella_baltica_A7_bc53__testmultiplegenomes.RAST.CDS.2872).
- H2O + H+ + Deoxycytidine -> NH3 + Deoxyuridine in the cytosol_0. Deoxycytidine aminohydrolase (EC 3.5.4.14, 3.5.4.5), encoded by Shewanella_baltica_A7_bc53__testmultiplegenomes.RAST.CDS.3015.
- H2O + UDP-glucose -> 2 H+ + Glucose-1-phosphate + UMP in the cytosol_0. UDP glucose glucophosphohydrolase (EC 3.6.1.45, 3.6.1.8, 3.6.1.9), encoded by Shewanella_baltica_A7_bc53__testmultiplegenomes.RAST.CDS.1951.
- PRPP + Orotate -> PPi + H+ + Orotidylic acid in the cytosol_0. Orotidine 5 phosphate diphosphate phospho alpha D ribosyl transferase (EC 2.4.2.10), encoded by Shewanella_baltica_A7_bc53__testmultiplegenomes.RAST.CDS.418.
- H+ + Orotidylic acid -> CO2 + UMP in the cytosol_0. orotidine 5 phosphate carboxy lyase UMP forming (EC 4.1.1.23), encoded by Shewanella_baltica_A7_bc53__testmultiplegenomes.RAST.CDS.2349.
- H2O + S-Dihydroorotate <-> H+ + N-Carbamoyl-L-aspartate in the cytosol_0. (S)-Dihydroorotate amidohydrolase (EC 3.5.2.3), encoded by Shewanella_baltica_A7_bc53__testmultiplegenomes.RAST.CDS.3795.
- H2O + 2',3'-Cyclic CMP -> H+ + 3'-CMP in the cytosol_0. 2',3'-Cyclic CMP 3'-nucleotidohydrolase (EC 3.1.4.16), encoded by Shewanella_baltica_A7_bc53__testmultiplegenomes.RAST.CDS.1893.
- H2O + CMP -> Phosphate + Cytidine in the cytosol_0. Cytidine-5'-monophosphate phosphohydrolase (EC 3.1.3.5, 3.1.3.91), encoded by (Shewanella_baltica_A7_bc53__testmultiplegenomes.RAST.CDS.1323 or Shewanella_baltica_A7_bc53__testmultiplegenomes.RAST.CDS.2872 or Shewanella_baltica_A7_bc53__testmultiplegenomes.RAST.CDS.2871) or (Shewanella_baltica_A7_bc53__testmultiplegenomes.RAST.CDS.3356 or Shewanella_baltica_A7_bc53__testmultiplegenomes.RAST.CDS.2438 or Shewanella_baltica_A7_bc53__testmultiplegenomes.RAST.CDS.1951) or Shewanella_baltica_A7_bc53__testmultiplegenomes.RAST.CDS.1323.
- GTP + Cytidine -> GDP + CMP + H+ in the cytosol_0. GTP:cytidine 5'-phosphotransferase (EC 2.7.1.-, 2.7.1.48), encoded by Shewanella_baltica_A7_bc53__testmultiplegenomes.RAST.CDS.2142.
- TTP + Cytidine -> CMP + H+ + dTDP in the cytosol_0. dTTP:cytidine 5'-phosphotransferase (EC 2.7.1.48), encoded by Shewanella_baltica_A7_bc53__testmultiplegenomes.RAST.CDS.2142.
- ATP + Cytidine -> ADP + CMP + H+ in the cytosol_0. ATP:cytidine 5'-phosphotransferase (EC 2.7.1.-, 2.7.1.213, 2.7.1.48), encoded by Shewanella_baltica_A7_bc53__testmultiplegenomes.RAST.CDS.2142.
- UTP + Cytidine -> UDP + CMP + H+ in the cytosol_0. UTP:cytidine 5'-phosphotransferase (EC 2.7.1.48), encoded by Shewanella_baltica_A7_bc53__testmultiplegenomes.RAST.CDS.2142.
- dATP + Cytidine -> CMP + H+ + dADP in the cytosol_0. dATP:cytidine 5'-phosphotransferase (EC 2.7.1.48), encoded by Shewanella_baltica_A7_bc53__testmultiplegenomes.RAST.CDS.2142.
- dGTP + Cytidine -> CMP + H+ + dGDP in the cytosol_0. dGTP:cytidine 5'-phosphotransferase (EC 2.7.1.48), encoded by Shewanella_baltica_A7_bc53__testmultiplegenomes.RAST.CDS.2142.
- H2O + H+ + Cytidine -> NH3 + Uridine in the cytosol_0. Cytidine aminohydrolase (EC 3.5.4.5), encoded by Shewanella_baltica_A7_bc53__testmultiplegenomes.RAST.CDS.3015.
- H2O + 2',3'-Cyclic UMP -> H+ + 3'-UMP in the cytosol_0. 2',3'-Cyclic UMP 3'-nucleotidohydrolase (EC 3.1.4.16), encoded by Shewanella_baltica_A7_bc53__testmultiplegenomes.RAST.CDS.1893.
- H2O + H+ + 5-Methylcytosine -> NH3 + Thymine in the cytosol_0. 5-Methylcytosine aminohydrolase (EC 3.5.4.1), encoded by Shewanella_baltica_A7_bc53__testmultiplegenomes.RAST.CDS.3438.
- H2O + UppppU -> UTP + H+ + UMP in the cytosol_0. P1 P4 bis5 uridyl tetraphosphate uridylohydrolase (EC 3.6.1.17), encoded by Shewanella_baltica_A7_bc53__testmultiplegenomes.RAST.CDS.2910.
- H2O + UTP -> PPi + 2 H+ + UMP in the cytosol_0. Uridine triphosphate pyrophosphohydrolase (EC 3.6.1.19, 3.6.1.8), encoded by Shewanella_baltica_A7_bc53__testmultiplegenomes.RAST.CDS.1316.
- H2O + ATP + L-Glutamine + UTP -> ADP + Phosphate + L-Glutamate + CTP + 2 H+ in the cytosol_0. UTP L glutamine amido ligase ADP forming (EC 6.3.4.2), encoded by Shewanella_baltica_A7_bc53__testmultiplegenomes.RAST.CDS.1317.
- CTP + trdrd -> H2O + dCTP + trdox in the cytosol_0. 2 Deoxyuridine 5 triphosphate oxydized thioredoxin 2 oxidoreductase (EC 1.17.4.2), encoded by Shewanella_baltica_A7_bc53__testmultiplegenomes.RAST.CDS.3047.
- H2O + CTP + H+ -> NH3 + UTP in the cytosol_0. CTP aminohydrolase (EC 3.5.4.13), encoded by Shewanella_baltica_A7_bc53__testmultiplegenomes.RAST.CDS.2143.
- UTP + trdrd -> H2O + dUTP + trdox in the cytosol_0. 2 Deoxyuridine 5 triphosphate oxydized thioredoxin 2 oxidoreductase (EC 1.17.4.2), encoded by Shewanella_baltica_A7_bc53__testmultiplegenomes.RAST.CDS.3047.
- ATP + NH3 + UTP -> ADP + Phosphate + CTP + 2 H+ in the cytosol_0. UTP:ammonia ligase(ADP-forming) (EC 6.3.4.2), encoded by Shewanella_baltica_A7_bc53__testmultiplegenomes.RAST.CDS.1317.
- ADP + CTP -> ATP + CDP in the cytosol_0. ATP CDP phosphotransferase (EC 2.7.4.6), encoded by Shewanella_baltica_A7_bc53__testmultiplegenomes.RAST.CDS.2236.
- H2O + CTP -> PPi + CMP + 2 H+ in the cytosol_0. CTP diphosphohydrolase diphosphate forming (EC 3.6.1.-, 3.6.1.65, 3.6.1.8), encoded by Shewanella_baltica_A7_bc53__testmultiplegenomes.RAST.CDS.1316.
- ADP + UTP -> ATP + UDP in the cytosol_0. ATP UDP phosphotransferase (EC 2.7.4.6), encoded by Shewanella_baltica_A7_bc53__testmultiplegenomes.RAST.CDS.2236.
- H2O + UDP -> Phosphate + 2 H+ + UMP in the cytosol_0. UDP phosphohydrolase (EC 3.6.1.5, 3.6.1.6), encoded by Shewanella_baltica_A7_bc53__testmultiplegenomes.RAST.CDS.49.
- H2O + 2 ATP + L-Glutamine + H2CO3 -> 2 ADP + Phosphate + L-Glutamate + 2 H+ + Carbamoylphosphate in the cytosol_0. hydrogen carbonate L glutamine amido ligase ADP forming carbamate phosphorylating (EC 6.3.5.5), encoded by (Shewanella_baltica_A7_bc53__testmultiplegenomes.RAST.CDS.1054 or Shewanella_baltica_A7_bc53__testmultiplegenomes.RAST.CDS.1055) and (Shewanella_baltica_A7_bc53__testmultiplegenomes.RAST.CDS.1053 or Shewanella_baltica_A7_bc53__testmultiplegenomes.RAST.CDS.1052).
- L-Aspartate + Carbamoylphosphate -> Phosphate + H+ + N-Carbamoyl-L-aspartate in the cytosol_0. Carbamoyl-phosphate:L-aspartate carbamoyltransferase (EC 2.1.3.2), encoded by Shewanella_baltica_A7_bc53__testmultiplegenomes.RAST.CDS.3548.
- ADP + TTP -> ATP + dTDP in the cytosol_0. ATP dTDP phosphotransferase (EC 2.7.4.6), encoded by Shewanella_baltica_A7_bc53__testmultiplegenomes.RAST.CDS.2236.
- UDP + trdrd -> H2O + dUDP + trdox in the cytosol_0. 2 Deoxyuridine 5 diphosphate oxidized thioredoxin 2 oxidoreductase (EC 1.17.4.1), encoded by Shewanella_baltica_A7_bc53__testmultiplegenomes.RAST.CDS.2331 or Shewanella_baltica_A7_bc53__testmultiplegenomes.RAST.CDS.2332.
- NADP + trdrd -> NADPH + H+ + trdox in the cytosol_0. NADPH oxidized thioredoxin oxidoreductase (EC 1.6.4.5, 1.8.1.9), encoded by Shewanella_baltica_A7_bc53__testmultiplegenomes.RAST.CDS.2452.

Genes: Shewanella_baltica_A7_bc53__testmultiplegenomes.RAST.CDS.2344, Shewanella_baltica_A7_bc53__testmultiplegenomes.RAST.CDS.2236, Shewanella_baltica_A7_bc53__testmultiplegenomes.RAST.CDS.2142, Shewanella_baltica_A7_bc53__testmultiplegenomes.RAST.CDS.1323, Shewanella_baltica_A7_bc53__testmultiplegenomes.RAST.CDS.2438, Shewanella_baltica_A7_bc53__testmultiplegenomes.RAST.CDS.3356, Shewanella_baltica_A7_bc53__testmultiplegenomes.RAST.CDS.1951, Shewanella_baltica_A7_bc53__testmultiplegenomes.RAST.CDS.2871, Shewanella_baltica_A7_bc53__testmultiplegenomes.RAST.CDS.2872, Shewanella_baltica_A7_bc53__testmultiplegenomes.RAST.CDS.3047, Shewanella_baltica_A7_bc53__testmultiplegenomes.RAST.CDS.2349, Shewanella_baltica_A7_bc53__testmultiplegenomes.RAST.CDS.3438, Shewanella_baltica_A7_bc53__testmultiplegenomes.RAST.CDS.418, Shewanella_baltica_A7_bc53__testmultiplegenomes.RAST.CDS.3795, Shewanella_baltica_A7_bc53__testmultiplegenomes.RAST.CDS.1893, Shewanella_baltica_A7_bc53__testmultiplegenomes.RAST.CDS.1316, Shewanella_baltica_A7_bc53__testmultiplegenomes.RAST.CDS.1211, Shewanella_baltica_A7_bc53__testmultiplegenomes.RAST.CDS.1672, Shewanella_baltica_A7_bc53__testmultiplegenomes.RAST.CDS.49, Shewanella_baltica_A7_bc53__testmultiplegenomes.RAST.CDS.2973, Shewanella_baltica_A7_bc53__testmultiplegenomes.RAST.CDS.781, Shewanella_baltica_A7_bc53__testmultiplegenomes.RAST.CDS.1317, Shewanella_baltica_A7_bc53__testmultiplegenomes.RAST.CDS.3548, Shewanella_baltica_A7_bc53__testmultiplegenomes.RAST.CDS.2910, Shewanella_baltica_A7_bc53__testmultiplegenomes.RAST.CDS.2143, Shewanella_baltica_A7_bc53__testmultiplegenomes.RAST.CDS.1054, Shewanella_baltica_A7_bc53__testmultiplegenomes.RAST.CDS.1055, Shewanella_baltica_A7_bc53__testmultiplegenomes.RAST.CDS.1053, Shewanella_baltica_A7_bc53__testmultiplegenomes.RAST.CDS.1052, Shewanella_baltica_A7_bc53__testmultiplegenomes.RAST.CDS.4325, Shewanella_baltica_A7_bc53__testmultiplegenomes.RAST.CDS.2146, Shewanella_baltica_A7_bc53__testmultiplegenomes.RAST.CDS.3015, Shewanella_baltica_A7_bc53__testmultiplegenomes.RAST.CDS.1488, Shewanella_baltica_A7_bc53__testmultiplegenomes.RAST.CDS.2331, Shewanella_baltica_A7_bc53__testmultiplegenomes.RAST.CDS.2332, Shewanella_baltica_A7_bc53__testmultiplegenomes.RAST.CDS.3268, Shewanella_baltica_A7_bc53__testmultiplegenomes.RAST.CDS.1214, Shewanella_baltica_A7_bc53__testmultiplegenomes.RAST.CDS.2905, Shewanella_baltica_A7_bc53__testmultiplegenomes.RAST.CDS.421, Shewanella_baltica_A7_bc53__testmultiplegenomes.RAST.CDS.2452, Shewanella_baltica_A7_bc53__testmultiplegenomes.RAST.CDS.3516